One subsystem of Generated from BioCyc Pathway/Genome Database (SystemsBioinformatics/pub-data), a genome-scale metabolic model of an organism or community that the file does not name: 4 reactions and 3 genes.
The model file names no subsystems; reactions are grouped by the subsystem or pathway that their identifiers have in BiGG, VMH, KEGG or MetaCyc, so a group may be only a fragment of its pathway.

1. queuine:NADP+ oxidoreductase, EC 1.7.1.13
   preQ0 + 2 NADPH + 3 H+ → preQ1 + 2 NADP+  (CCO-CYTOSOL)
   Genes: BP2084

2. Q-insertase, EC 2.4.2.29
   a guanine34 in tRNA + preQ1 → a 7-aminomethyl-7-deazaguanosine34 in tRNA + guanine  (CCO-CYTOSOL)
   Genes: BP1049

3. S-adenosylmethionine:tRNA ribosyltransferase-isomerase, EC 2.4.99.17
   S-adenosyl-L-methionine + a 7-aminomethyl-7-deazaguanosine34 in tRNA → an epoxyqueuosine34 in tRNA + adenine + L-methionine + H+  (CCO-CYTOSOL)
   Genes: BP1050

4. RXN-12104, EC 1.17.99.6
   an epoxyqueuosine34 in tRNA + a reduced electron acceptor → a queuosine34 in tRNA + an oxidized electron acceptor + H2O  (CCO-CYTOSOL)

Subsystem: queuosine biosynthesis